One subsystem of Automatically generated from KEGG database (eljungqvist/eciGEL), a genome-scale metabolic model of an organism or community that the file does not name: 4 reactions and 2 genes.

reaction | equation | compartment | EC | gene rule | PMID
ATP:alpha-D-glucose-1-phosphate adenylyltransferase | ATP + H+ + D-Glucose 1-phosphate → Diphosphate + ADP-glucose | cytosol | 2.7.7.27 | IB49_06310 | -
ATP:alpha-D-glucose-1-phosphate adenylyltransferase (reversible) | Diphosphate + ADP-glucose → ATP + H+ + D-Glucose 1-phosphate | cytosol | 2.7.7.27 | IB49_06310 | -
ATP:alpha-D-glucose-1-phosphate adenylyltransferase | ATP + H+ + D-Glucose 1-phosphate → Diphosphate + ADP-glucose | cytosol | 2.7.7.27 | IB49_06305 | -
ATP:alpha-D-glucose-1-phosphate adenylyltransferase (reversible) | Diphosphate + ADP-glucose → ATP + H+ + D-Glucose 1-phosphate | cytosol | 2.7.7.27 | IB49_06305 | -

Subsystem: Starch and sucrose metabolism, Amino sugar and nucleotide sugar metabolism